Model Exported from COBRA Toolbox (emilpaulitz/PCM): MetaCyc:NAD salvage (plants)
Organism: Arabidopsis thaliana
5 reactions and 36 genes.

1. NAD+ phosphohydrolase, EC 3.6.1.22, 3.6.1.9
   H2O, water + NAD+ -> Adenosine 5-monophosphate + 2 H+, proton + Nicotinamide D-ribonucleotide  (chloroplast)
   Genes: NUDX19
   Note: Imported from aragem model, gpr from Uniprot

2. nicotinamide amidohydrolase, EC 3.5.1.19
   H2O, water + H+, proton + Nicotinamide -> Ammonia + Nicotinate  (chloroplast)
   Genes: GRMZM2G022192_T01.CDS or GRMZM5G819320_T01.CDS or GRMZM2G022192_T03.CDS or GRMZM5G819320_T02.CDS or GRMZM2G022192_T02.CDS or GRMZM2G443495_T02.CDS or GRMZM2G053466_T07.CDS or GRMZM2G169087_T01.CDS or GRMZM2G117614_T01.CDS or GRMZM2G053466_T08.CDS or GRMZM2G117614_T04.CDS or GRMZM2G111309_T01.CDS or GRMZM2G053466_T04.CDS or GRMZM2G443495_T04.CDS or GRMZM2G443495_T05.CDS or GRMZM2G159542_T02.CDS or GRMZM2G117614_T03.CDS or GRMZM2G443495_T01.CDS or GRMZM2G053466_T03.CDS or GRMZM2G159542_T01.CDS or GRMZM2G053466_T01.CDS or GRMZM2G053466_T02.CDS or GRMZM2G103825_T01.CDS or GRMZM2G023023_T01.CDS or GRMZM2G053466_T06.CDS or GRMZM2G443495_T03.CDS or GRMZM2G117614_T02.CDS or GRMZM2G053466_T05.CDS
   Note: Evidence and GPR from Uniprot or BRENDA

3. 5-phospho-alpha-D-ribose 1-diphosphate:nicotinate ligase (ADP, diphosphate-forming), EC 6.3.4.21
   H2O, water + Adenosine 5-triphosphate + 5-Phosphoribosyl 1-pyrophosphate + Nicotinate -> Adenosine 5-diphosphate + Orthophosphate + Diphosphate, Pyrophosphate + H+, proton + Nicotinic acid ribonucleotide  (chloroplast)
   Genes: Potri.007G045400 or Potri.005G139800
   Note: Evidence and GPR from Uniprot or BRENDA

4. ATP:nicotinamide-nucleotide adenylyltransferase, EC 2.7.7.1, 2.7.7.18
   Adenosine 5-triphosphate + H+, proton + Nicotinic acid ribonucleotide -> Diphosphate, Pyrophosphate + Deamino-NAD+  (chloroplast)
   Genes: Potri.005G032300 or Potri.013G021900 or Potri.T047200
   Note: Evidence and GPR from Uniprot or BRENDA

5. deamido-NAD+:L-glutamine amido-ligase (AMP-forming), EC 6.3.5.1
   H2O, water + Adenosine 5-triphosphate + Glutamine + Deamino-NAD+ -> NAD+ + Diphosphate, Pyrophosphate + Adenosine 5-monophosphate + Glutamate + H+, proton  (chloroplast)
   Genes: Potri.003G143700 or Potri.001G087400
   Note: Evidence and GPR from Uniprot or BRENDA

Genes: NUDX19, GRMZM2G022192_T01.CDS, GRMZM5G819320_T01.CDS, GRMZM2G022192_T03.CDS, GRMZM5G819320_T02.CDS, GRMZM2G022192_T02.CDS, GRMZM2G443495_T02.CDS, GRMZM2G053466_T07.CDS, GRMZM2G169087_T01.CDS, GRMZM2G117614_T01.CDS, GRMZM2G053466_T08.CDS, GRMZM2G117614_T04.CDS, GRMZM2G111309_T01.CDS, GRMZM2G053466_T04.CDS, GRMZM2G443495_T04.CDS, GRMZM2G443495_T05.CDS, GRMZM2G159542_T02.CDS, GRMZM2G117614_T03.CDS, GRMZM2G443495_T01.CDS, GRMZM2G053466_T03.CDS, GRMZM2G159542_T01.CDS, GRMZM2G053466_T01.CDS, GRMZM2G053466_T02.CDS, GRMZM2G103825_T01.CDS, GRMZM2G023023_T01.CDS, GRMZM2G053466_T06.CDS, GRMZM2G443495_T03.CDS, GRMZM2G117614_T02.CDS, GRMZM2G053466_T05.CDS, Potri.003G143700, Potri.001G087400, Potri.007G045400, Potri.005G139800, Potri.005G032300, Potri.013G021900, Potri.T047200